Styrene degradation in [Clostridium] clostridioforme 1 (metagenomic species pangenome msp_0020)
Subsystem of Gut microbiome atlas model msp_0020, a genome-scale metabolic model of [Clostridium] clostridioforme 1 (metagenomic species pangenome msp_0020). It holds 3 reactions.
The model file names no subsystems; reactions are grouped by the subsystem or pathway that their identifiers have in BiGG, VMH, KEGG or MetaCyc, so a group may be only a fragment of its pathway.

- H2O + 2-Hydroxy-6-oxoocta-2,4,7-trienoate => H+ + Acrylate + Oxopent-4-enoate in the cytosol. 2-Hydroxy-6-oxoocta-2,4,7-trienoate formylhydrolase (EC 3.7.1.9), no gene assigned.
- Acetate + Lactoyl-CoA <=> Acetyl-CoA + L-Lactate in the cytosol. rxn03798 (EC 2.8.3.1), no gene assigned.
- H2O + Acrylamide => NH3 + Acrylate in the cytosol. AMID5 (EC 3.5.1.4), no gene assigned.